Fatty acid metabolism - Sporosarcina ureae
KEGG pathway sure01212
Organism: Sporosarcina ureae (Prokaryotes > Bacteria > Bacilli > Sporosarcina)
The steps and any description are KEGG's general ones. This genome's genes are matched to them by orthology.
Only part of this genome's gene assignments is listed here.
Class: Pathway map

Reactions:
Acetoacetyl-[acp] => (3R)-3-Hydroxybutanoyl-[acyl-carrier protein]. (3R)-3-Hydroxybutanoyl-[acyl-carrier protein] + NADP+ <=> Acetoacetyl-[acp] + NADPH + H+ (R04533, EC 1.1.1.100). Catalysed by 3-oxoacyl-[acyl-carrier protein] reductase: SporoP32a_14730.
3-Oxohexanoyl-[acp] => (3R)-3-Hydroxyhexanoyl-[acyl-carrier protein]. (3R)-3-Hydroxyhexanoyl-[acyl-carrier protein] + NADP+ <=> 3-Oxohexanoyl-[acp] + NADPH + H+ (R04953, EC 1.1.1.100). Catalysed by 3-oxoacyl-[acyl-carrier protein] reductase: SporoP32a_14730.
3-Oxooctanoyl-[acp] => (3R)-3-Hydroxyoctanoyl-[acyl-carrier protein]. (3R)-3-Hydroxyoctanoyl-[acyl-carrier protein] + NADP+ <=> 3-Oxooctanoyl-[acp] + NADPH + H+ (R04536, EC 1.1.1.100). Catalysed by 3-oxoacyl-[acyl-carrier protein] reductase: SporoP32a_14730.
3-Oxodecanoyl-[acp] => (3R)-3-Hydroxydecanoyl-[acyl-carrier protein]. (3R)-3-Hydroxydecanoyl-[acyl-carrier protein] + NADP+ <=> 3-Oxodecanoyl-[acp] + NADPH (R04534, EC 1.1.1.100). Catalysed by 3-oxoacyl-[acyl-carrier protein] reductase: SporoP32a_14730.
3-Oxododecanoyl-[acp] => (3R)-3-Hydroxydodecanoyl-[acyl-carrier protein]. (3R)-3-Hydroxydodecanoyl-[acyl-carrier protein] + NADP+ <=> 3-Oxododecanoyl-[acp] + NADPH + H+ (R04964, EC 1.1.1.100). Catalysed by 3-oxoacyl-[acyl-carrier protein] reductase: SporoP32a_14730.
3-Oxotetradecanoyl-[acp] => (3R)-3-Hydroxytetradecanoyl-[acyl-carrier protein]. (3R)-3-Hydroxytetradecanoyl-[acyl-carrier protein] + NADP+ <=> 3-Oxotetradecanoyl-[acp] + NADPH + H+ (R04566, EC 1.1.1.100). Catalysed by 3-oxoacyl-[acyl-carrier protein] reductase: SporoP32a_14730.
3-Oxohexadecanoyl-[acp] => (3R)-3-Hydroxypalmitoyl-[acyl-carrier protein]. (3R)-3-Hydroxypalmitoyl-[acyl-carrier protein] + NADP+ <=> 3-Oxohexadecanoyl-[acp] + NADPH + H+ (R04543, EC 1.1.1.100). Catalysed by 3-oxoacyl-[acyl-carrier protein] reductase: SporoP32a_14730.
3-Oxopalmitoyl-CoA <=> Tetradecanoyl-CoA + Acetyl-CoA. Tetradecanoyl-CoA + Acetyl-CoA <=> CoA + 3-Oxopalmitoyl-CoA (R03991, EC 2.3.1.16). Catalysed by acetyl-CoA acyltransferase: SporoP32a_04530.
3-Oxotetradecanoyl-CoA <=> Lauroyl-CoA + Acetyl-CoA. Lauroyl-CoA + Acetyl-CoA <=> CoA + 3-Oxotetradecanoyl-CoA (R03858, EC 2.3.1.16). Catalysed by acetyl-CoA acyltransferase: SporoP32a_04530.
3-Oxododecanoyl-CoA <=> Decanoyl-CoA + Acetyl-CoA. Decanoyl-CoA + Acetyl-CoA <=> CoA + 3-Oxododecanoyl-CoA (R04742, EC 2.3.1.16). Catalysed by acetyl-CoA acyltransferase: SporoP32a_04530.
3-Oxodecanoyl-CoA <=> Octanoyl-CoA + Acetyl-CoA. Octanoyl-CoA + Acetyl-CoA <=> CoA + 3-Oxodecanoyl-CoA (R03778, EC 2.3.1.16). Catalysed by acetyl-CoA acyltransferase: SporoP32a_04530.
3-Oxooctanoyl-CoA <=> Hexanoyl-CoA + Acetyl-CoA. Hexanoyl-CoA + Acetyl-CoA <=> CoA + 3-Oxooctanoyl-CoA (R04747, EC 2.3.1.16). Catalysed by acetyl-CoA acyltransferase: SporoP32a_04530.
Hexanoyl-CoA => trans-Hex-2-enoyl-CoA. Hexanoyl-CoA + FAD <=> trans-Hex-2-enoyl-CoA + FADH2 (R04751, EC 1.3.8.1). Catalysed by butyryl-CoA dehydrogenase: SporoP32a_12035.
3-Oxohexanoyl-CoA <=> Butanoyl-CoA + Acetyl-CoA. Acetyl-CoA + Butanoyl-CoA <=> CoA + 3-Oxohexanoyl-CoA (R01177, EC 2.3.1.16, 2.3.1.9). Catalysed by acetyl-CoA C-acetyltransferase: SporoP32a_08810; acetyl-CoA acyltransferase: SporoP32a_04530.
Butanoyl-CoA <=> Crotonoyl-CoA. Butanoyl-CoA + FAD <=> FADH2 + Crotonoyl-CoA (R01175, EC 1.3.8.1). Catalysed by butyryl-CoA dehydrogenase: SporoP32a_12035.
Acetoacetyl-CoA <=> Acetyl-CoA. 2 Acetyl-CoA <=> CoA + Acetoacetyl-CoA (R00238, EC 2.3.1.16, 2.3.1.9). Catalysed by acetyl-CoA C-acetyltransferase: SporoP32a_08810; acetyl-CoA acyltransferase: SporoP32a_04530.
Acetyl-CoA => Malonyl-CoA. ATP + Acetyl-CoA + HCO3- <=> ADP + Orthophosphate + Malonyl-CoA (R00742, EC 6.4.1.2). Catalysed by acetyl-CoA carboxylase biotin carboxyl carrier protein: SporoP32a_02430.
Hexadecanoic acid => Palmitoyl-CoA. ATP + Hexadecanoic acid + CoA <=> AMP + Palmitoyl-CoA + Diphosphate (R01280, EC 6.2.1.3). Catalysed by long-chain-fatty-acid---CoA ligase: SporoP32a_02540, SporoP32a_13400.
3-Oxostearoyl-[acp] => (3R)-3-Hydroxyoctadecanoyl-[acyl-carrier protein]. 3-Oxostearoyl-[acp] + NADPH + H+ <=> (3R)-3-Hydroxyoctadecanoyl-[acyl-carrier protein] + NADP+ (R07763, EC 1.1.1.100). Catalysed by 3-oxoacyl-[acyl-carrier protein] reductase: SporoP32a_14730.

Modules complete in this genome:
beta-Oxidation, acyl-CoA synthesis (M00086)
Fatty acid biosynthesis, elongation (M00083)
beta-Oxidation (M00087)
